370_genome (pavan-kumar-s/community_modelling): thiazole component of thiamine diphosphate biosynthesis II
Organism: an organism or community that the file does not name
4 reactions and 4 genes.

1. 1-Deoxy-D-xylulose-5-phosphate pyruvate-lyase (carboxylating), EC 2.2.1.7, 4.1.3.37
   Pyruvate + H+ + Glyceraldehyde3-phosphate → CO2 + 1-deoxy-D-xylulose5-phosphate  (cytosol)
   Genes: NODE_1_171093_169186
   KEGG R05636; MetaNetX MNXR97831

2. thiazole synthase, EC 2.8.1.10
   1-deoxy-D-xylulose5-phosphate + C-terminal Gly-NH-CH(2)-C(O)SH residue + Iminoglycine → 2 H2O + (2R,5Z)-4-methyl-5-[2-(phosphonatooxy)ethylidene]-2,5-dihydro-1,3-thiazole-2-carboxylate + C-terminal Gly-Gly residue  (cytosol)
   Genes: NODE_1_279134_279859

3. RXN-9787, EC 2.8.1.7
   L-Cysteine + a [ThiI sulfur-carrier protein]-L-cysteine → L-Alanine + a ThiI persulfide  (cytosol)
   Genes: NODE_1_535289_536542 or NODE_1_1134369_1133248

4. RXN-9788, EC 2.8.1.7
   2 Reducedferredoxin + a ThiI persulfide + Adenylated-ThiS-Proteins → AMP + 2 Oxidizedferredoxin + a [ThiI sulfur-carrier protein]-L-cysteine + C-terminal Gly-NH-CH(2)-C(O)SH residue  (cytosol)
   Genes: NODE_1_535289_536542 or NODE_1_1134369_1133248

Genes: NODE_1_171093_169186, NODE_1_535289_536542, NODE_1_1134369_1133248, NODE_1_279134_279859